Vitamin B12 metabolism in Streptococcus mutans SF1
Subsystem of AGORA2 Streptococcus mutans SF1, a genome-scale metabolic model of Streptococcus mutans SF1, version 2.01. It holds 10 reactions and 1 gene.

reaction | equation | compartment | EC | gene rule | PMID
adenosylcobyric acid synthase (glutamine-hydrolysing) | Adenosyl cobyrinate diamide + 4 ATP + 4 L-glutamine + 4 Water → adenosyl-cobyric acid + 4 ADP + 4 L-glutamate + 4 proton + 4 hydrogenphosphate | cytosol | 6.3.5.10 | 857121.3.990.peg | -
Cobinamide adenyltransferase | ATP + Cobinamide + proton ⇌ Adenosyl cobinamide + triphosphate(5-) | cytosol | 2.5.1.17 | - | -
Adenosyl cobinamide kinase | Adenosyl cobinamide + ATP → Adenosyl cobinamide phosphate + ADP + proton | cytosol | 2.7.1.156 | - | -
Adenosyl cobinamide phosphate guanyltransferase | Adenosyl cobinamide phosphate + GTP + proton → Adenosine-GDP-cobinamide + Diphosphate | cytosol | 2.7.1.156 | - | -
Adenosylcobalamin 5-phosphate synthase | Adenosine-GDP-cobinamide + N1-(alpha-D-ribosyl)-5,6-dimethylbenzimidazole → Adenosylcobalamin + GMP + proton | cytosol | 3.1.3.73 | - | -
protoporphyrinogen oxidase (anaerobic) | 3 Fumarate + Protoporphyrinogen IX → Protoporphyrin + 3 Succinate | cytosol | 1.3.3.4 | - | -
alpha-ribazole 5-phosphate phosphatase | N1-(5-Phospho-alpha-D-ribosyl)-5,6-dimethylbenzimidazole + Water → hydrogenphosphate + N1-(alpha-D-ribosyl)-5,6-dimethylbenzimidazole | cytosol | 3.1.3.- | - | -
uroporphyrinogen methyltransferase | 2 S-Adenosyl-L-methionine + Uroporphyrinogen III → 2 S-Adenosyl-L-homocysteine + dihydrosirohydrochlorin + proton | cytosol | 2.1.1.107 | - | -
sirohydrochlorin dehydrogenase (NAD) | dihydrosirohydrochlorin + Nicotinamide adenine dinucleotide → proton + Nicotinamide adenine dinucleotide - reduced + sirohydrochlorin | cytosol | 1.3.1.76, 2.1.1.107 | - | -
sirohydrochlorin ferrochelatase | Fe2+ + sirohydrochlorin → 3 proton + Siroheme | cytosol | 2.1.1.107, 1.3.1.76, 4.99.1.4 | - | -